anaerobic energy metabolism (invertebrates, mitochondrial) in an organism or community that the file does not name
Subsystem of output_orthofinder_from_HS (PaulineGHG/aucomana), a genome-scale metabolic model of an organism or community that the file does not name. It holds 6 reactions and 10 genes.

- (S)-malate + NAD+ → pyruvate + CO2 + NADH in the cytosol. malate dehydrogenase (oxaloacetate-decarboxylating), encoded by SF1746.
- pyruvate + CoA + NAD+ → acetyl-CoA + CO2 + NADH in the cytosol. pyruvate dehydrogenase (cytochrome), encoded by SF0826.
- (S)-malate ⇌ H2O + fumarate in the cytosol. fumarate hydratase, encoded by (SF4101) or (SF1634) or (SF1635).
- a rhodoquinol + fumarate → a rhodoquinone + succinate in the cytosol. fumarate reductase, encoded by (SF4312) or (SF4309).
- succinate + CoA + ATP ⇌ succinyl-CoA + ADP + phosphate in the cytosol. succinate-CoA ligase, encoded by (SF0569) or (SF0568).
- (R)-methylmalonyl-CoA ⇌ succinyl-CoA in the cytosol. methylmalonyl-CoA mutase, encoded by SF2902.